p-cymene degradation to p-cumate in an organism or community that the file does not name
Subsystem of SRR22360839_bin.5 (ParkinsonLab/Chicken_microbiome), a genome-scale metabolic model of an organism or community that the file does not name. It holds 5 reactions and 3 genes.

reaction | equation | compartment | EC | gene rule | PMID
Benzaldehyde:NAD+ oxidoreductase | H2O + NAD + Benzaldehyde <-> 2 H+ + NADH + Benzoate | cytosol | 1.2.1.28 | k141_16491_4654_3221 | -
Gentisate aldehyde:NAD+ oxidoreductase | H2O + NAD + Gentisate aldehyde <-> 2 H+ + NADH + Gentisate | cytosol | 1.2.1.29 | k141_16491_4642_3218 | -
4-Hydroxyphenylacetaldehyde:NAD+ oxidoreductase | H2O + NAD + 4-Hydroxyphenylacetaldehyde <-> 2 H+ + NADH + 4-Hydroxyphenylacetate | cytosol | 1.2.1.29 | k141_16491_4642_3218 | -
3,4-Dihydroxyphenylacetaldehyde:NAD+ oxidoreductase | H2O + NAD + Protocatechuatealdehyde <-> 2 H+ + NADH + Homoprotocatechuate | cytosol | 1.2.1.29 | k141_16491_4690_3224 | -
p-cumic aldehyde:NAD+ oxidoreductase | H2O + NAD + Cuminaldehyde <-> 2 H+ + NADH + p-Cumate | cytosol | 1.2.1.29 | k141_16491_4642_3218 | -

Genes: k141_16491_4654_3221, k141_16491_4642_3218, k141_16491_4690_3224